Tetracycline biosynthesis in Amoebophilus asiaticus (strain 5a2)
Subsystem of Path2Models BMID000000141214, a genome-scale metabolic model of Amoebophilus asiaticus (strain 5a2). It holds 1 reaction and 4 genes.
The model assigns no subsystems; reactions are grouped by the KEGG pathway of their KEGG reaction, so a group may be only a fragment of its pathway. Arrows are two-way because the pipeline did not curate directions.

- H(+) + malonyl-CoA(5-) + ADP + phosphate ⇌ acetyl-CoA(4-) + ATP + bicarbonate in the intracellular. Acetyl-CoA:carbon-dioxide ligase (ADP-forming) (EC 6.4.1.2), encoded by Aasi_0321 or Aasi_0715 or Aasi_0716 or Aasi_1431.

Genes: Aasi_0321, Aasi_0715, Aasi_0716, Aasi_1431